AGORA2 Campylobacter coli 59 2: Glutamate metabolism
Organism: Campylobacter coli 59 2
10 reactions and 12 genes.

1. D-Glutamate hydro-lyase (cyclizing)
   D-Glutamate <=> 5-Oxo-D-proline + H2O  (cytosol)
   Genes: CCO6_RS07940

2. glutamate racemase, EC 5.1.1.3
   D-Glutamate <=> L-glutamate  (cytosol)
   Genes: 887283.3.681.peg

3. L-Alanine Transaminase, EC 2.6.1.2
   2-Oxoglutarate + L-alanine <=> L-glutamate + Pyruvate  (cytosol)

4. ATP:L-glutamate 1-phosphotransferase
   ATP + L-glutamate + H+ <=> ADP + L-Glutamyl 1-phosphate  (cytosol)
   Genes: WP_002813287.1 or CCO6_RS08985

5. Glutamine Synthetase, EC 6.3.1.2
   ATP + L-glutamate + Ammonium => ADP + L-glutamine + H+ + phosphate  (cytosol)
   Genes: 887283.3.1062_18.peg

6. L-Glutamate:NADP+ oxidoreductase (transaminating), EC 1.4.1.13
   2 L-glutamate + NADP+ <=> 2-Oxoglutarate + L-glutamine + H+ + NADPH  (cytosol)
   Genes: CCO6_RS04950 and CCO6_RS04955

7. glutamate synthase (NADH2), EC 1.4.1.13
   2-Oxoglutarate + L-glutamine + H+ + NADH => 2 L-glutamate + NAD+  (cytosol)
   Genes: 887283.3.863_1.peg or 887283.3.864_2.peg

8. Glutamate Decarboxylase, EC 4.1.1.15
   L-glutamate + H+ => 4-Aminobutanoate + CO2  (cytosol)
   Genes: WP_002818539.1 or CCO6_RS06490

9. 1-pyrroline-5-carboxylate dehydrogenase, EC 1.5.1.12
   1-Pyrroline-5-carboxylate + 2 H2O + NAD+ => L-glutamate + H+ + NADH  (cytosol)
   Genes: CCO6_RS02405

10. 1-pyrroline-5-carboxylate dehydrogenase, EC 1.5.1.12
   L-Glutamate 5-semialdehyde + H2O + NAD+ => L-glutamate + 2 H+ + NADH  (cytosol)
   Genes: CCO6_RS02405